AGORA2 Helicobacter pylori XZ274: Lipopolysaccharide biosynthesis
Organism: Helicobacter pylori XZ274
31 reactions and 20 genes.
Reactions are grouped by the subsystem they have in other AGORA2 strains.

reaction | equation | compartment | EC | gene rule | PMID
3-deoxy-D-manno-octulosonic-acid 8-phosphate synthease, reversible | D-Arabinose 5-phosphate + Water + Phosphoenolpyruvate <=> 3-Deoxy-D-manno-octulosonate 8-phosphate + hydrogenphosphate | cytoplasm | 2.5.1.55 | MWE_RS00015 | -
3-deoxy-manno-octulosonate-8-phosphatase | Water + 3-Deoxy-D-manno-octulosonate 8-phosphate => 3-Deoxy-D-manno-2-octulosonate + hydrogenphosphate | cytoplasm | 3.1.3.45 | WP_000593705.1 or MWE_RS07870 | -
3-deoxy-manno-octulosonate cytidylyltransferase | CTP + 3-Deoxy-D-manno-2-octulosonate => CMP-3-deoxy-D-manno-octulosonate + Diphosphate | cytoplasm | 2.7.7.38 | MWE_RS01305 or MWE_RS01220 or WP_000656915.1 | -
3-deoxy-D-manno-octulosonic acid transferase | CMP-3-deoxy-D-manno-octulosonate + KDO-lipid IV(A) <=> CMP + proton + KDO(2)-lipid IV(A) | cytoplasm | 2.4.99.13 | - | -
Endotoxin Synthesis (lauroyl transferase) | Dodecanoyl-ACP (n-C12:0ACP) + KDO(2)-lipid IV(A) => acyl carrier protein + KDO(2)-lipid IV(A) with laurate | cytoplasm | 2.3.1.- | MWE_RS01555 | -
Endotoxin Synthesis (myristoyl transferase) | KDO(2)-lipid IV(A) with laurate + Myristoyl-ACP (n-C14:0ACP) => acyl carrier protein + KDO(2)-lipid (A) | cytoplasm | 2.3.1.- | - | -
heptosyltransferase I (LPS core synthesis) | ADP-L-glycero-D-manno-heptose + KDO(2)-lipid (A) => ADP + proton + heptosyl-kdo2-lipidA | cytoplasm | 2.4.1.- | MWE_RS01550 or WP_000684577.1 | -
heptosyltransferase II (LPS core synthesis) | ADP-L-glycero-D-manno-heptose + heptosyl-kdo2-lipidA => ADP + proton + heptosyl-heptosyl-kdo2-lipidA | cytoplasm | 2.4.1.- | MWE_RS06070 or MWE_RS06555 | -
LPS heptose kinase I (LPS core synthesis) | ATP + heptosyl-heptosyl-kdo2-lipidA => ADP + proton + phospho-heptosyl-heptosyl-kdo2-lipidA | cytoplasm | 2.7.1.166 | - | -
heptosyltransferase III (LPS core synthesis) | ADP-L-glycero-D-manno-heptose + phospho-heptosyl-heptosyl-kdo2-lipidA => ADP + proton + heptosyl-phospho-heptosyl-heptosyl-kdo2-lipidA | cytoplasm | 2.4.1.- | - | -
LPS heptose kinase II (LPS core synthesis) | ATP + heptosyl-phospho-heptosyl-heptosyl-kdo2-lipidA => ADP + proton + phospho-heptosyl-phospho-heptosyl-heptosyl-kdo2-lipidA | cytoplasm | 2.7.1.167 | - | -
3-deoxy-D-manno-octulosonic acid transferase III (LPS core biosynthesis) | CMP-3-deoxy-D-manno-octulosonate + phospho-heptosyl-phospho-heptosyl-heptosyl-kdo2-lipidA => CMP + proton + kdo-phospho-heptosyl-phospho-heptosyl-heptosyl-kdo2-lipidA | cytoplasm | 2.4.99.12 | - | -
rhamnosyltransferase I (LPS core biosynthesis) | dTDP-L-rhamnose + kdo-phospho-heptosyl-phospho-heptosyl-heptosyl-kdo2-lipidA => dTDP + proton + inner core oligosaccharide lipid A (E coli) | cytoplasm | 2.4.1.- | - | -
glucosyltransferase I (LPS core synthesis) | inner core oligosaccharide lipid A (E coli) + UDPglucose => glucosyl-inner core oligosaccharide lipid A + proton + UDP | cytoplasm | 2.4.1.- | - | -
galactosyltransferase I (LPS core synthesis) | glucosyl-inner core oligosaccharide lipid A + UDPglucose => galactosyl-glucosyl-inner core oligosaccharide lipid A + proton + UDP | cytoplasm | 2.4.1.- | - | -
glucosyltransferase II (LPS core synthesis) | galactosyl-glucosyl-inner core oligosaccharide lipid A + UDPglucose => glucosyl-galactosyl-glucosyl-inner core oligosaccharide lipid A + proton + UDP | cytoplasm | 2.4.1.- | - | -
glucosyltransferase III (LPS core synthesis) | glucosyl-galactosyl-glucosyl-inner core oligosaccharide lipid A + UDPglucose => glucosyl-glucosyl-galactosyl-glucosyl-inner core oligosaccharide lipid A + proton + UDP | cytoplasm | 2.4.1.- | - | -
heptosyltransferase IV (LPS core synthesis) | ADP-L-glycero-D-manno-heptose + glucosyl-glucosyl-galactosyl-glucosyl-inner core oligosaccharide lipid A => ADP + core oligosaccharide lipid A + proton | cytoplasm | 2.4.1.56 | - | -
3-deoxy-D-manno-octulosonic acid transferase | CMP-3-deoxy-D-manno-octulosonate + 2,3,23-Tetrakis(beta-hydroxymyristoyl)-D-glucosaminyl-1,6-beta-D-glucosamine 1,4-bisphosphate => CMP + proton + KDO-lipid IV(A) | cytoplasm | 2.4.99.12 | - | -
3-Deoxy-D-manno-octulosonate synthase | D-Arabinose + Pyruvate => 3-Deoxy-D-manno-2-octulosonate | cytoplasm | 4.1.2.23 | - | -
sedoheptulose 7-phosphate isomerase (reversible) | Sedoheptulose 7-phosphate <=> D-Glycero-D-manno-heptose 7-phosphate | cytoplasm | 5.3.1.- | - | -
D-glycero-D-manno-heptose 7-phosphate kinase | ATP + D-Glycero-D-manno-heptose 7-phosphate => ADP + D-Glycero-D-manno-heptose 1,7-bisphosphate + proton | cytoplasm | 2.7.1.167, 2.7.7.70 | - | -
D-glycero-D-manno-heptose 1,7-bisphosphate phosphatase | D-Glycero-D-manno-heptose 1,7-bisphosphate + Water => D-Glycero-D-manno-heptose 1-phosphate + hydrogenphosphate | cytoplasm | 3.1.3.82, 3.1.3.83 | MWE_RS02545 | -
D-glycero-D-manno-hepose 1-phosphate adenyltransferase | ATP + D-Glycero-D-manno-heptose 1-phosphate + proton => ADP-D-glycero-D-manno-heptose + Diphosphate | cytoplasm | 2.7.1.167, 2.7.7.70 | - | -
ADP-D-glycero-D-manno-heptose epimerase | ADP-D-glycero-D-manno-heptose => ADP-L-glycero-D-manno-heptose | cytoplasm | 5.1.3.20 | MWE_RS02550 | -
dTDP-4-dehydrorhamnose reductase, reversible | dTDP-4-dehydro-6-deoxy-L-mannose(2-) + proton + Nicotinamide adenine dinucleotide phosphate - reduced <=> dTDP-L-rhamnose + Nicotinamide adenine dinucleotide phosphate | cytoplasm | 1.1.1.133 | - | -
UDP-3-O-acetylglucosamine deacetylase | Water + UDP-3-O-(3-hydroxytetradecanoyl)-N-acetylglucosamine => Acetate + UDP-3-O-(3-hydroxytetradecanoyl)-D-glucosamine | cytoplasm | 3.5.1.108 | WP_000815167.1 or MWE_RS02095 | -
UDP-3-O-(3-hydroxymyristoyl)glucosamine acyltransferase | (R)-3-Hydroxytetradecanoyl-[acyl-carrier protein] + UDP-3-O-(3-hydroxytetradecanoyl)-D-glucosamine => acyl carrier protein + proton + UDP-2,3-bis(3-hydroxytetradecanoyl)glucosamine | cytoplasm | 2.3.1.191 | MWE_RS01130 | -
Lipid A disaccaride synthase | 2,3-Bis(3-hydroxytetradecanoyl)-beta-D-glucosaminyl 1-phosphate + UDP-2,3-bis(3-hydroxytetradecanoyl)glucosamine => proton + Lipid A Disaccharide + UDP | cytoplasm | 2.4.1.182 | WP_001142185.1 or MWE_RS02510 | -
Tetraacyldisaccharide 4kinase | ATP + Lipid A Disaccharide => ADP + proton + 2,3,23-Tetrakis(beta-hydroxymyristoyl)-D-glucosaminyl-1,6-beta-D-glucosamine 1,4-bisphosphate | cytoplasm | 2.7.1.130 | MWE_RS01780 or WP_000833930.1 | -
UDP-sugar hydrolase | Water + UDP-2,3-bis(3-hydroxytetradecanoyl)glucosamine => 2 proton + 2,3-Bis(3-hydroxytetradecanoyl)-beta-D-glucosaminyl 1-phosphate + UMP | cytoplasm | 3.6.1.45 | - | -

Genes: MWE_RS02550, MWE_RS01555, MWE_RS02545, MWE_RS01550, WP_000684577.1, MWE_RS06070, MWE_RS06555, MWE_RS01305, MWE_RS01220, WP_000656915.1, WP_000593705.1, MWE_RS07870, MWE_RS00015, WP_001142185.1, MWE_RS02510, MWE_RS01780, WP_000833930.1, MWE_RS01130, WP_000815167.1, MWE_RS02095